AGORA2 Escherichia sp 1 1 43: Glycerophospholipid metabolism (part 1 of 2)
Organism: Escherichia sp 1 1 43
170 reactions and 14 genes.

- 1,2-Diacyl-sn-glycerol (didodecanoyl, n-C12:0) + ATP -> ADP + proton + 1,2-didodecanoyl-sn-glycerol 3-phosphate in the cytosol. diacylglycerol kinase (n-C12:0) (EC 2.7.1.107), encoded by 457400.3.peg.316.
- CTP + proton + 1,2-didodecanoyl-sn-glycerol 3-phosphate -> CDP-1,2-didodecanoylglycerol + Diphosphate in the cytosol. CDP-diacylglycerol synthetase (n-C12:0) (EC 2.7.7.41), encoded by 457400.3.peg.258.
- CDP-1,2-didodecanoylglycerol + Water -> CMP + 2 proton + 1,2-didodecanoyl-sn-glycerol 3-phosphate in the cytosol. CDP-Diacylglycerol pyrophostatase (n-C12:0) (EC 3.6.1.26), encoded by 457400.3.peg.2023.
- Water + 1,2-didodecanoyl-sn-glycerol 3-phosphate -> 2-dodecanoyl-sn-glycerol 3-phosphate + laurate in the cytosol. Phospholipase A1 (phosphatidate, n-C12:0) (EC 3.1.1.32), encoded by 457400.3.peg.1887.
- 2-dodecanoyl-sn-glycerol 3-phosphate + Water -> laurate + Glycerol 3-phosphate + 2 proton in the cytosol. Lysophospholipase L2 (2-acylglycerophosphotidate, n-C12:0) (EC 3.1.1.5), encoded by 457400.3.peg.1891.
- Dodecanoyl-ACP (n-C12:0ACP) + Glycerol 3-phosphate -> 1-acyl-sn-glycerol 3-phosphate(2-) + acyl carrier protein in the cytosol. glycerol-3-phosphate acyltransferase (C12:0) (EC 2.3.1.15), encoded by 457400.3.peg.1014 or 457400.3.peg.315.
- 1-acyl-sn-glycerol 3-phosphate(2-) + Dodecanoyl-ACP (n-C12:0ACP) -> acyl carrier protein + 1,2-didodecanoyl-sn-glycerol 3-phosphate in the cytosol. 1-tetradecanoyl-sn-glycerol 3-phosphate O-acyltransferase (n-C12:0) (EC 2.3.1.51), encoded by 457400.3.peg.975.
- Water + 1,2-didodecanoyl-sn-glycerol 3-phosphate -> 1-acyl-sn-glycerol 3-phosphate(2-) + laurate + proton in the cytosol. Phospholipase A2 (phosphatidate, n-C12:0) (EC 3.1.1.4), encoded by 457400.3.peg.1887.
- 1-acyl-sn-glycerol 3-phosphate(2-) + Water -> laurate + Glycerol 3-phosphate + proton in the cytosol. Lysophospholipase L1 (2-acylglycerophosphotidate, n-C12:0) (EC 3.1.1.5), encoded by 457400.3.peg.1891.
- Glycerol 3-phosphate + Myristoyl-ACP (n-C14:0ACP) -> 1-tetradecanoyl-sn-glycerol 3-phosphate + acyl carrier protein in the cytosol. glycerol-3-phosphate acyltransferase (C14:0) (EC 2.3.1.15), encoded by 457400.3.peg.1014 or 457400.3.peg.315.
- 1-tetradecanoyl-sn-glycerol 3-phosphate + Tetradecanoyl-CoA (n-C14:0CoA) -> Coenzyme A + 1,2-ditetradecanoyl-sn-glycerol 3-phosphate in the cytosol. myristoyl-1-acylglycerol-3-phosphate O-acyltransferase (EC 2.3.1.51), encoded by 457400.3.peg.975.
- CTP + proton + 1,2-ditetradecanoyl-sn-glycerol 3-phosphate -> CDP-1,2-ditetradecanoylglycerol + Diphosphate in the cytosol. CDP-diacylglycerol synthetase (n-C14:0) (EC 2.7.7.41), encoded by 457400.3.peg.258.
- CDP-1,2-ditetradecanoylglycerol + Water -> CMP + 2 proton + 1,2-ditetradecanoyl-sn-glycerol 3-phosphate in the cytosol. CDP-Diacylglycerol pyrophostatase (n-C14:0) (EC 3.6.1.26), encoded by 457400.3.peg.2023.
- Water + 1,2-ditetradecanoyl-sn-glycerol 3-phosphate -> 2-tetradecanoyl-sn-glycerol 3-phosphate + tetradecanoate (n-C14:0) in the cytosol. Phospholipase A1 (phosphatidate, n-C14:0) (EC 3.1.1.32), encoded by 457400.3.peg.1887.
- 2-tetradecanoyl-sn-glycerol 3-phosphate + Water -> Glycerol 3-phosphate + 2 proton + tetradecanoate (n-C14:0) in the cytosol. Lysophospholipase L2 (2-acylglycerophosphotidate, n-C14:0) (EC 3.1.1.5), encoded by 457400.3.peg.1891.
- Glycerol 3-phosphate + cis-tetradec-7-enoyl-[acyl-carrier protein] (n-C14:1) -> 1-tetradec-7-enoyl-sn-glycerol 3-phosphate + acyl carrier protein in the cytosol. glycerol-3-phosphate acyltransferase (C14:1) (EC 2.3.1.15), encoded by 457400.3.peg.1014 or 457400.3.peg.315.
- 1-tetradec-7-enoyl-sn-glycerol 3-phosphate + cis-tetradec-7-enoyl-[acyl-carrier protein] (n-C14:1) -> acyl carrier protein + 1,2-ditetradec-7-enoyl-sn-glycerol 3-phosphate in the cytosol. 1-tetradec-7-enoyl-sn-glycerol 3-phosphate O-acyltransferase (n-C14:1) (EC 2.3.1.51), encoded by 457400.3.peg.975.
- CTP + proton + 1,2-ditetradec-7-enoyl-sn-glycerol 3-phosphate -> CDP-1,2-ditetradec-7-enoylglycerol + Diphosphate in the cytosol. CDP-diacylglycerol synthetase (n-C14:1) (EC 2.7.7.41), encoded by 457400.3.peg.258.
- CDP-1,2-ditetradec-7-enoylglycerol + Water -> CMP + 2 proton + 1,2-ditetradec-7-enoyl-sn-glycerol 3-phosphate in the cytosol. CDP-Diacylglycerol pyrophostatase (n-C14:1) (EC 3.6.1.26), encoded by 457400.3.peg.2023.
- Water + 1,2-ditetradec-7-enoyl-sn-glycerol 3-phosphate -> 2-tetradec-7-enoyl-sn-glycerol 3-phosphate + tetradecenoate (n-C14:1) in the cytosol. Phospholipase A1 (phosphatidate, n-C14:1) (EC 3.1.1.32), encoded by 457400.3.peg.1887.
- 2-tetradec-7-enoyl-sn-glycerol 3-phosphate + Water -> Glycerol 3-phosphate + 2 proton + tetradecenoate (n-C14:1) in the cytosol. Lysophospholipase L2 (2-acylglycerophosphotidate, n-C14:1) (EC 3.1.1.5), encoded by 457400.3.peg.1891.
- Glycerol 3-phosphate + Palmitoyl-ACP (n-C16:0ACP) -> 1-hexadecanoyl-sn-glycerol 3-phosphate + acyl carrier protein in the cytosol. glycerol-3-phosphate acyltransferase (C16:0) (EC 2.3.1.15), encoded by 457400.3.peg.1014 or 457400.3.peg.315.
- 1-hexadecanoyl-sn-glycerol 3-phosphate + Palmitoyl-CoA (n-C16:0CoA) -> Coenzyme A + 1,2-dihexadecanoyl-sn-glycerol 3-phosphate in the cytosol. palmitoyl-1-acylglycerol-3-phosphate O-acyltransferase (EC 2.3.1.51), encoded by 457400.3.peg.975.
- CTP + proton + 1,2-dihexadecanoyl-sn-glycerol 3-phosphate -> CDP-1,2-dihexadecanoylglycerol + Diphosphate in the cytosol. CDP-diacylglycerol synthetase (n-C16:0) (EC 2.7.7.41), encoded by 457400.3.peg.258.
- CDP-1,2-dihexadecanoylglycerol + Water -> CMP + 2 proton + 1,2-dihexadecanoyl-sn-glycerol 3-phosphate in the cytosol. CDP-Diacylglycerol pyrophostatase (n-C16:0) (EC 3.6.1.26), encoded by 457400.3.peg.2023.
- Water + 1,2-dihexadecanoyl-sn-glycerol 3-phosphate -> 2-hexadecanoyl-sn-glycerol 3-phosphate + Hexadecanoate (n-C16:0) in the cytosol. Phospholipase A1 (phosphatidate, n-C16:0) (EC 3.1.1.32), encoded by 457400.3.peg.1887.
- 2-hexadecanoyl-sn-glycerol 3-phosphate + Water -> Glycerol 3-phosphate + 2 proton + Hexadecanoate (n-C16:0) in the cytosol. Lysophospholipase L2 (2-acylglycerophosphotidate, n-C16:0) (EC 3.1.1.5), encoded by 457400.3.peg.1891.
- Glycerol 3-phosphate + cis-hexadec-9-enoyl-[acyl-carrier protein] (n-C16:1) -> 1-hexadec-9-enoyl-sn-glycerol 3-phosphate + acyl carrier protein in the cytosol. glycerol-3-phosphate acyltransferase (C16:1) (EC 2.3.1.15), encoded by 457400.3.peg.1014 or 457400.3.peg.315.
- 1-hexadec-9-enoyl-sn-glycerol 3-phosphate + cis-hexadec-9-enoyl-[acyl-carrier protein] (n-C16:1) -> acyl carrier protein + 1,2-dihexadec-9-enoyl-sn-glycerol 3-phosphate in the cytosol. 1-hexadec-7-enoyl-sn-glycerol 3-phosphate O-acyltransferase (n-C16:1) (EC 2.3.1.51), encoded by 457400.3.peg.975.
- CTP + proton + 1,2-dihexadec-9-enoyl-sn-glycerol 3-phosphate -> CDP-1,2-dihexadec-9-enoylglycerol + Diphosphate in the cytosol. CDP-diacylglycerol synthetase (n-C16:1) (EC 2.7.7.41), encoded by 457400.3.peg.258.
- CDP-1,2-dihexadec-9-enoylglycerol + Water -> CMP + 2 proton + 1,2-dihexadec-9-enoyl-sn-glycerol 3-phosphate in the cytosol. CDP-Diacylglycerol pyrophostatase (n-C16:1) (EC 3.6.1.26), encoded by 457400.3.peg.2023.
- Water + 1,2-dihexadec-9-enoyl-sn-glycerol 3-phosphate -> 2-hexadec-9-enoyl-sn-glycerol 3-phosphate + Hexadecenoate (n-C16:1) in the cytosol. Phospholipase A1 (phosphatidate, n-C16:1) (EC 3.1.1.32), encoded by 457400.3.peg.1887.
- 2-hexadec-9-enoyl-sn-glycerol 3-phosphate + Water -> Glycerol 3-phosphate + 2 proton + Hexadecenoate (n-C16:1) in the cytosol. Lysophospholipase L2 (2-acylglycerophosphotidate, n-C16:1) (EC 3.1.1.5), encoded by 457400.3.peg.1891.
- Glycerol 3-phosphate + Octadecanoyl-ACP (n-C18:0ACP) -> 1-octadecanoyl-sn-glycerol 3-phosphate + acyl carrier protein in the cytosol. glycerol-3-phosphate acyltransferase (C18:0) (EC 2.3.1.15), encoded by 457400.3.peg.1014 or 457400.3.peg.315.
- 1-octadecanoyl-sn-glycerol 3-phosphate + Stearoyl-CoA (n-C18:0CoA) -> Coenzyme A + 1,2-dioctadecanoyl-sn-glycerol 3-phosphate in the cytosol. stearoyl-1-acylglycerol-3-phosphate O-acyltransferase (EC 2.3.1.51), encoded by 457400.3.peg.975.
- CTP + proton + 1,2-dioctadecanoyl-sn-glycerol 3-phosphate -> CDP-1,2-dioctadecanoylglycerol + Diphosphate in the cytosol. CDP-diacylglycerol synthetase (n-C18:0) (EC 2.7.7.41), encoded by 457400.3.peg.258.
- CDP-1,2-dioctadecanoylglycerol + Water -> CMP + 2 proton + 1,2-dioctadecanoyl-sn-glycerol 3-phosphate in the cytosol. CDP-Diacylglycerol pyrophostatase (n-C18:0) (EC 3.6.1.26), encoded by 457400.3.peg.2023.
- Water + 1,2-dioctadecanoyl-sn-glycerol 3-phosphate -> 2-octadecanoyl-sn-glycerol 3-phosphate + octadecanoate (n-C18:0) in the cytosol. Phospholipase A1 (phosphatidate, n-C18:0) (EC 3.1.1.32), encoded by 457400.3.peg.1887.
- 2-octadecanoyl-sn-glycerol 3-phosphate + Water -> Glycerol 3-phosphate + 2 proton + octadecanoate (n-C18:0) in the cytosol. Lysophospholipase L2 (2-acylglycerophosphotidate, n-C18:0) (EC 3.1.1.5), encoded by 457400.3.peg.1891.
- Glycerol 3-phosphate + cis-octadec-11-enoyl-[acyl-carrier protein] (n-C18:1) -> 1-octadec-11-enoyl-sn-glycerol 3-phosphate + acyl carrier protein in the cytosol. glycerol-3-phosphate acyltransferase (C18:1) (EC 2.3.1.15), encoded by 457400.3.peg.1014 or 457400.3.peg.315.
- 1-octadec-11-enoyl-sn-glycerol 3-phosphate + cis-octadec-11-enoyl-[acyl-carrier protein] (n-C18:1) -> acyl carrier protein + 1,2-dioctadec-11-enoyl-sn-glycerol 3-phosphate in the cytosol. 1-octadec-7-enoyl-sn-glycerol 3-phosphate O-acyltransferase (n-C18:1) (EC 2.3.1.51), encoded by 457400.3.peg.975.
- CTP + proton + 1,2-dioctadec-11-enoyl-sn-glycerol 3-phosphate -> CDP-1,2-dioctadec-11-enoylglycerol + Diphosphate in the cytosol. CDP-diacylglycerol synthetase (n-C18:1) (EC 2.7.7.41), encoded by 457400.3.peg.258.
- CDP-1,2-dioctadec-11-enoylglycerol + Water -> CMP + 2 proton + 1,2-dioctadec-11-enoyl-sn-glycerol 3-phosphate in the cytosol. CDP-Diacylglycerol pyrophostatase (n-C18:1) (EC 3.6.1.26), encoded by 457400.3.peg.2023.
- Water + 1,2-dioctadec-11-enoyl-sn-glycerol 3-phosphate -> 2-octadec-11-enoyl-sn-glycerol 3-phosphate + octadecenoate (n-C18:1) in the cytosol. Phospholipase A1 (phosphatidate, n-C18:1) (EC 3.1.1.32), encoded by 457400.3.peg.1887.
- 2-octadec-11-enoyl-sn-glycerol 3-phosphate + Water -> Glycerol 3-phosphate + 2 proton + octadecenoate (n-C18:1) in the cytosol. Lysophospholipase L2 (2-acylglycerophosphotidate, n-C18:1) (EC 3.1.1.5), encoded by 457400.3.peg.1891.
- fa4coa,Anteiso-C15:0 CoA Anteisopentadecanoyl-CoA + Glycerol 3-phosphate + proton -> 1-anteisopentadecanoyl-sn-glycerol 3-phosphate (12-methyl-tetradecanoyl, anteiso-C15) + Coenzyme A in the cytosol. anteisopentadecanoyl-glycerol-3-phosphate O-acyltransferase (EC 2.3.1.15), encoded by 457400.3.peg.1014 or 457400.3.peg.315.
- 1-anteisopentadecanoyl-sn-glycerol 3-phosphate (12-methyl-tetradecanoyl, anteiso-C15) + fa4coa,Anteiso-C15:0 CoA Anteisopentadecanoyl-CoA -> Coenzyme A + proton + 1,2-dianteisopentadecanoyl-sn-glycerol 3-phosphate (12-methyl-tetradecanoyl, anteiso-C15) in the cytosol. anteisopentadecanoyl-1-acylglycerol-3-phosphate O-acyltransferase (EC 2.3.1.51), encoded by 457400.3.peg.975.
- CTP + proton + 1,2-dianteisopentadecanoyl-sn-glycerol 3-phosphate (12-methyl-tetradecanoyl, anteiso-C15) -> CDP-1,2-dianteisopentadecanoylglycerol (12-methyl-tetradecanoyl, anteiso-C15) + Diphosphate in the cytosol. anteisopentadecanoyl-phosphatidate cytidylyltransferase (EC 2.7.7.41), encoded by 457400.3.peg.258.
- fa12coa,Anteiso-C17:0 CoA Anteisoheptadecanoyl-CoA + Glycerol 3-phosphate -> 1-anteisoheptadecanoyl-sn-glycerol 3-phosphate (14-methyl-hexadecanoyl, anteiso-C17) + Coenzyme A in the cytosol. anteisoheptadecanoyl-glycerol-3-phosphate O-acyltransferase (EC 2.3.1.15), encoded by 457400.3.peg.1014 or 457400.3.peg.315.
- 1-anteisoheptadecanoyl-sn-glycerol 3-phosphate (14-methyl-hexadecanoyl, anteiso-C17) + fa12coa,Anteiso-C17:0 CoA Anteisoheptadecanoyl-CoA -> Coenzyme A + 1,2-dianteisoheptadecanoyl-sn-glycerol 3-phosphate (14-methyl-hexadecanoyl, anteiso-C17) in the cytosol. anteisoheptadecanoyl-1-acylglycerol-3-phosphate O-acyltransferase (EC 2.3.1.51), encoded by 457400.3.peg.975.
- CTP + proton + 1,2-dianteisoheptadecanoyl-sn-glycerol 3-phosphate (14-methyl-hexadecanoyl, anteiso-C17) -> CDP-1,2-dianteisoheptadecanoylglycerol (14-methyl-hexadecanoyl, anteiso-C17) + Diphosphate in the cytosol. anteisoheptadecanoyl-phosphatidate cytidylyltransferase (EC 2.7.7.41), encoded by 457400.3.peg.258.
- Glycerol 3-phosphate + proton + fa1coa,Iso-C14:0 CoA Isotetradecanoyl-CoA -> 1-isotetradecanoyl-sn-glycerol 3-phosphate (12-methyl-tridecanoyl, iso-C14) + Coenzyme A in the cytosol. isotetradecanoyl-glycerol-3-phosphate O-acyltransferase (EC 2.3.1.15), encoded by 457400.3.peg.1014 or 457400.3.peg.315.
- 1-isotetradecanoyl-sn-glycerol 3-phosphate (12-methyl-tridecanoyl, iso-C14) + fa1coa,Iso-C14:0 CoA Isotetradecanoyl-CoA -> Coenzyme A + proton + 1,2-diisotetradecanoyl-sn-glycerol 3-phosphate (12-methyl-tridecanoyl, iso-C14) in the cytosol. isotetradecanoyl-1-acylglycerol-3-phosphate O-acyltransferase (EC 2.3.1.51), encoded by 457400.3.peg.975.
- CTP + proton + 1,2-diisotetradecanoyl-sn-glycerol 3-phosphate (12-methyl-tridecanoyl, iso-C14) -> CDP-1,2-diisotetradecanoylglycerol (12-methyl-tridecanoyl, iso-C14) + Diphosphate in the cytosol. isotetradecanoyl-phosphatidate cytidylyltransferase (EC 2.7.7.41), encoded by 457400.3.peg.258.
- Glycerol 3-phosphate + proton + fa3coa,Iso-C15:0 CoA Isopentadecanoyl-CoA -> 1-isopentadecanoyl-sn-glycerol 3-phosphate (13-methyl-tetradecanoyl, iso-C15) + Coenzyme A in the cytosol. isopentadecanoyl-glycerol-3-phosphate O-acyltransferase (EC 2.3.1.15), encoded by 457400.3.peg.1014 or 457400.3.peg.315.
- 1-isopentadecanoyl-sn-glycerol 3-phosphate (13-methyl-tetradecanoyl, iso-C15) + fa3coa,Iso-C15:0 CoA Isopentadecanoyl-CoA -> Coenzyme A + proton + 1,2-diisopentadecanoyl-sn-glycerol 3-phosphate (13-methyl-tetradecanoyl, iso-C15) in the cytosol. isopentadecanoyl-1-acylglycerol-3-phosphate O-acyltransferase (EC 2.3.1.51), encoded by 457400.3.peg.975.
- CTP + proton + 1,2-diisopentadecanoyl-sn-glycerol 3-phosphate (13-methyl-tetradecanoyl, iso-C15) -> CDP-1,2-diisopentadecanoylglycerol (13-methyl-tetradecanoyl, iso-C15) + Diphosphate in the cytosol. isopentadecanoyl-phosphatidate cytidylyltransferase (EC 2.7.7.41), encoded by 457400.3.peg.258.
- Glycerol 3-phosphate + proton + fa6coa,Iso-C16:0 CoA Isohexadecanoyl-CoA -> 1-isohexadecanoyl-sn-glycerol 3-phosphate (14-methyl-pentadecanoyl, iso-C16) + Coenzyme A in the cytosol. isohexadecanoyl-glycerol-3-phosphate O-acyltransferase (EC 2.3.1.15), encoded by 457400.3.peg.1014 or 457400.3.peg.315.
- 1-isohexadecanoyl-sn-glycerol 3-phosphate (14-methyl-pentadecanoyl, iso-C16) + fa6coa,Iso-C16:0 CoA Isohexadecanoyl-CoA -> Coenzyme A + proton + 1,2-diisohexadecanoyl-sn-glycerol 3-phosphate (14-methyl-pentadecanoyl, iso-C16) in the cytosol. isohexadecanoyl-1-acylglycerol-3-phosphate O-acyltransferase (EC 2.3.1.51), encoded by 457400.3.peg.975.
- CTP + proton + 1,2-diisohexadecanoyl-sn-glycerol 3-phosphate (14-methyl-pentadecanoyl, iso-C16) -> CDP-1,2-diisohexadecanoylglycerol (14-methyl-pentadecanoyl, iso-C16) + Diphosphate in the cytosol. isohexadecanoyl-phosphatidate cytidylyltransferase (EC 2.7.7.41), encoded by 457400.3.peg.258.
- Glycerol 3-phosphate + fa11coa, Iso-C17:0 CoA Isoheptadecanoyl-CoA -> 1-isoheptadecanoyl-sn-glycerol 3-phosphate (15-methyl-hexadecanoyl, iso-C17) + Coenzyme A in the cytosol. isoheptadecanoyl-glycerol-3-phosphate O-acyltransferase (EC 2.3.1.15), encoded by 457400.3.peg.1014 or 457400.3.peg.315.
- 1-isoheptadecanoyl-sn-glycerol 3-phosphate (15-methyl-hexadecanoyl, iso-C17) + fa11coa, Iso-C17:0 CoA Isoheptadecanoyl-CoA -> Coenzyme A + 1,2-diisoheptadecanoyl-sn-glycerol 3-phosphate (15-methyl-hexadecanoyl, iso-C17) in the cytosol. isoheptadecanoyl-1-acylglycerol-3-phosphate O-acyltransferase (EC 2.3.1.51), encoded by 457400.3.peg.975.
- CTP + proton + 1,2-diisoheptadecanoyl-sn-glycerol 3-phosphate (15-methyl-hexadecanoyl, iso-C17) -> CDP-1,2-diisoheptadecanoylglycerol (15-methyl-hexadecanoyl, iso-C17) + Diphosphate in the cytosol. isoheptadecanoyl-phosphatidate cytidylyltransferase (EC 2.7.7.41), encoded by 457400.3.peg.258.
- Glycerol 3-phosphate + Nicotinamide adenine dinucleotide <-> Dihydroxyacetone phosphate + proton + Nicotinamide adenine dinucleotide - reduced in the cytosol. Glycerol-3-Phosphate Dehydrogenase (NAD) (EC 1.1.1.94), encoded by 457400.3.peg.1673.
- Glycerol 3-phosphate + Nicotinamide adenine dinucleotide phosphate -> Dihydroxyacetone phosphate + proton + Nicotinamide adenine dinucleotide phosphate - reduced in the cytosol. glycerol-3-phosphate dehydrogenase (NADP) (EC 1.1.1.94), encoded by 457400.3.peg.1673.
- Glycerol 3-phosphate + Ubiquinone-8 -> Dihydroxyacetone phosphate + Ubiquinol-8 in the cytosol. glycerol-3-phosphate dehydrogenase (ubiquinone-8) (EC 1.1.99.5), encoded by 457400.3.peg.1473.
- Glycerol 3-phosphate + Menaquinone 8 -> Dihydroxyacetone phosphate + Menaquinol 8 in the cytosol. glycerol-3-phosphate dehydrogenase (menaquinone-8) (EC 1.1.99.5), encoded by 457400.3.peg.1473.
- 2-Demethylmenaquinone 8 + Glycerol 3-phosphate -> 2-Demethylmenaquinol 8 + Dihydroxyacetone phosphate in the cytosol. glycerol-3-phosphate dehydrogenase (demethylmenaquinone-8) (EC 1.1.99.5), encoded by 457400.3.peg.1473.
- Flavin adenine dinucleotide oxidized + Glycerol 3-phosphate -> Dihydroxyacetone phosphate + Flavin adenine dinucleotide reduced in the cytosol. glycerol 3 phosphate dehydrogenase FAD irreversible, encoded by 457400.3.peg.1473.
- Water + 1,2-dioctadec-11-enoyl-sn-glycerol 3-phosphate -> 1-octadec-11-enoyl-sn-glycerol 3-phosphate + proton + octadecenoate (n-C18:1) in the cytosol. Phospholipase A2 (phosphatidate, n-C18:1) (EC 3.1.1.4), encoded by 457400.3.peg.1887.
- 1-octadec-11-enoyl-sn-glycerol 3-phosphate + Water -> Glycerol 3-phosphate + proton + octadecenoate (n-C18:1) in the cytosol. Lysophospholipase L1 (2-acylglycerophosphotidate, n-C18:1) (EC 3.1.1.5), encoded by 457400.3.peg.1891.
- 2-Acyl-sn-glycero-3-phosphoethanolamine (n-C18:0) + proton + octadecanoate (n-C18:0) -> Water + phosphatidylethanolamine (dioctadecanoyl, n-C18:0) in the cytosol. Phospholipase A1 (phosphatidylethanolamine, n-C18:0), reversed (EC 3.1.1.32), encoded by 457400.3.peg.1887.
- Water + phosphatidylethanolamine (dioctadecanoyl, n-C18:0) -> 1-Acyl-sn-glycero-3-phosphoethanolamine (n-C18:0) + proton + octadecanoate (n-C18:0) in the cytosol. Phospholipase A2 (phosphatidylethanolamine, n-C18:0) (EC 3.1.1.4), encoded by 457400.3.peg.1887.
- 1-Acyl-sn-glycero-3-phosphoethanolamine (n-C18:0) + Water -> sn-Glycero-3-phosphoethanolamine + proton + octadecanoate (n-C18:0) in the cytosol. Lysophospholipase L1 (2-acylglycerophosphoethanolamine, n-C18:0) (EC 3.1.1.5), encoded by 457400.3.peg.1891.
- sn-Glycero-3-phosphoethanolamine + Water -> Ethanolamine + Glycerol 3-phosphate + proton in the cytosol. Glycerophosphodiester phosphodiesterase (Glycerophosphoethanolamine) (EC 3.1.4.46), encoded by 457400.3.peg.1495.
- Water + 1,2-dioctadecanoyl-sn-glycerol 3-phosphate -> 1-octadecanoyl-sn-glycerol 3-phosphate + proton + octadecanoate (n-C18:0) in the cytosol. Phospholipase A2 (phosphatidate, n-C18:0) (EC 3.1.1.4), encoded by 457400.3.peg.1887.
- 1-octadecanoyl-sn-glycerol 3-phosphate + Octadecanoyl-ACP (n-C18:0ACP) -> acyl carrier protein + 1,2-dioctadecanoyl-sn-glycerol 3-phosphate in the cytosol. 1-octadecanoyl-sn-glycerol 3-phosphate O-acyltransferase (n-C18:0) (EC 2.3.1.51), encoded by 457400.3.peg.975.
- 1-octadecanoyl-sn-glycerol 3-phosphate + Water -> Glycerol 3-phosphate + proton + octadecanoate (n-C18:0) in the cytosol. Lysophospholipase L1 (2-acylglycerophosphotidate, n-C18:0) (EC 3.1.1.5), encoded by 457400.3.peg.1891.
- Water + 1,2-dihexadec-9-enoyl-sn-glycerol 3-phosphate -> 1-hexadec-9-enoyl-sn-glycerol 3-phosphate + proton + Hexadecenoate (n-C16:1) in the cytosol. Phospholipase A2 (phosphatidate, n-C16:1) (EC 3.1.1.4), encoded by 457400.3.peg.1887.
- 1-hexadec-9-enoyl-sn-glycerol 3-phosphate + Water -> Glycerol 3-phosphate + proton + Hexadecenoate (n-C16:1) in the cytosol. Lysophospholipase L1 (2-acylglycerophosphotidate, n-C16:1) (EC 3.1.1.5), encoded by 457400.3.peg.1891.
- Water + 1,2-dihexadecanoyl-sn-glycerol 3-phosphate -> 1-hexadecanoyl-sn-glycerol 3-phosphate + proton + Hexadecanoate (n-C16:0) in the cytosol. Phospholipase A2 (phosphatidate, n-C16:0) (EC 3.1.1.4), encoded by 457400.3.peg.1887.
- 1-hexadecanoyl-sn-glycerol 3-phosphate + Palmitoyl-ACP (n-C16:0ACP) -> acyl carrier protein + 1,2-dihexadecanoyl-sn-glycerol 3-phosphate in the cytosol. 1-hexadecanoyl-sn-glycerol 3-phosphate O-acyltransferase (n-C16:0) (EC 2.3.1.51), encoded by 457400.3.peg.975.
- 1-hexadecanoyl-sn-glycerol 3-phosphate + Water -> Glycerol 3-phosphate + proton + Hexadecanoate (n-C16:0) in the cytosol. Lysophospholipase L1 (2-acylglycerophosphotidate, n-C16:0) (EC 3.1.1.5), encoded by 457400.3.peg.1891.
- Water + 1,2-ditetradec-7-enoyl-sn-glycerol 3-phosphate -> 1-tetradec-7-enoyl-sn-glycerol 3-phosphate + proton + tetradecenoate (n-C14:1) in the cytosol. Phospholipase A2 (phosphatidate, n-C14:1) (EC 3.1.1.4), encoded by 457400.3.peg.1887.